AGORA2 Escherichia coli O157 H7 str FRIK966: Fructose and mannose metabolism
Organism: Escherichia coli O157 H7 str FRIK966
19 reactions and 23 genes.

1. D-Fructose 1-Phosphate D-Glyceraldehyde-3-Phosphate-Lyase, EC 4.1.2.13
   D-Fructose 1-phosphate ⇌ Dihydroxyacetone phosphate + D-Glyceraldehyde  (cytosol)
   Genes: MBRIEC_RS1000000134650 or MBRIEC_RS0111870
   Rhea 30854; KEGG R02568; MetaNetX MNXR99460

2. L-fuculose 1-phosphate aldolase, EC 4.1.2.17
   L-Fuculose 1-phosphate ⇌ Dihydroxyacetone phosphate + (S)-lactaldehyde  (cytosol)
   Genes: MBRIEC_RS0112570
   MetaNetX MNXR82812

3. Rhamnulose-1-phosphate aldolase, EC 4.1.2.19
   L-Rhamnulose 1-phosphate ⇌ Dihydroxyacetone phosphate + (S)-lactaldehyde  (cytosol)
   Genes: MBRIEC_RS0115990
   MetaNetX MNXR84117

4. L-fucose isomerase, EC 5.3.1.25
   L-fucose ⇌ L-fuculose  (cytosol)
   Genes: MBRIEC_RS0112560
   MetaNetX MNXR2192

5. L-fuculokinase, EC 2.7.1.51
   ATP + L-fuculose → ADP + L-Fuculose 1-phosphate + proton  (cytosol)
   Genes: MBRIEC_RS0112555
   MetaNetX MNXR2193

6. Hexokinase (D-Mannose:ATP), EC 2.7.1.1, 2.7.1.7
   ATP + D-Mannose → ADP + proton + D-Mannose 6-phosphate  (cytosol)
   Rhea 11031; KEGG R01326; MetaNetX MNXR95795

7. Mannose-6-Phosphate Isomerase, EC 5.3.1.8
   D-Mannose 6-phosphate ⇌ D-Fructose 6-phosphate  (cytosol)
   Genes: MBRIEC_RS0117170 or MBRIEC_RS0121225 or MBRIEC_RS0117265
   KEGG R01819; MetaNetX MNXR101382

8. mannitol-1-phosphate 5-dehydrogenase, EC 1.1.1.17
   D-Mannitol 1-phosphate + Nicotinamide adenine dinucleotide ⇌ D-Fructose 6-phosphate + proton + Nicotinamide adenine dinucleotide - reduced  (cytosol)
   Genes: MBRIEC_RS0103340
   MetaNetX MNXR83262

9. sorbitol-6-phosphate dehydrogenase, EC 1.1.1.140
   Nicotinamide adenine dinucleotide + D-Sorbitol 6-phosphate ⇌ D-Fructose 6-phosphate + proton + Nicotinamide adenine dinucleotide - reduced  (cytosol)
   Genes: MBRIEC_RS0113070 or MBRIEC_RS0114430
   MetaNetX MNXR84172

10. Phosphomannomutase, EC 5.4.2.8
   D-Mannose 1-phosphate ⇌ D-Mannose 6-phosphate  (cytosol)
   Genes: MBRIEC_RS0117165 or MBRIEC_RS0117255
   Rhea 11143; KEGG R01818; MetaNetX MNXR101729

11. Mannose-1-Phosphate Guanylyltransferase (GDP), EC 2.7.7.22
   GDP + proton + D-Mannose 1-phosphate → GDP-alpha-D-mannose(2-) + hydrogenphosphate  (cytosol)
   Genes: MBRIEC_RS0117170 or MBRIEC_RS0117265
   Rhea 12908; KEGG R00883; MetaNetX MNXR101376

12. GDP-D-Mannose Dehydratase, EC 4.2.1.47
   GDP-alpha-D-mannose(2-) → GDP-4-dehydro-6-deoxy-alpha-D-mannose(2-) + Water  (cytosol)
   Genes: MBRIEC_RS0117285 or MBRIEC_RS0117185
   Rhea 23823; KEGG R00888; MetaNetX MNXR100377

13. GDP-L-Fucose Synthase, EC 1.1.1.271
   GDP-4-dehydro-6-deoxy-alpha-D-mannose(2-) + proton + Nicotinamide adenine dinucleotide phosphate - reduced → GDP-L-fucose(2-) + Nicotinamide adenine dinucleotide phosphate  (cytosol)
   Genes: MBRIEC_RS0117180 or MBRIEC_RS0117280
   Rhea 18888; KEGG R05692; MetaNetX MNXR100108

14. Alpha-galactosidase (EC 3.2.1.22)
   Water + mannotriose (beta-1,4) ⇌ D-Galactose + Melibiose  (cytosol)
   Genes: MBRIEC_RS0106790
   MetaNetX MNXR79744

15. L-rhamnose isomerase, EC 5.3.1.14
   L-Rhamnose ⇌ L-Rhamnulose  (cytosol)
   Genes: MBRIEC_RS0115995
   MetaNetX MNXR4630

16. rhamnulokinase, EC 2.7.1.5
   ATP + L-Rhamnulose → ADP + proton + L-Rhamnulose 1-phosphate  (cytosol)
   Genes: MBRIEC_RS0116000
   MetaNetX MNXR4631

17. L-sorbose 1-phosphate reductase, EC 1.1.1.-
   Nicotinamide adenine dinucleotide phosphate - reduced + L-Sorbose 1-phosphate ⇌ Nicotinamide adenine dinucleotide phosphate + D-Sorbitol 6-phosphate  (cytosol)
   Genes: MBRIEC_RS0114455
   MetaNetX MNXR59462

18. xylose isomerase, EC 5.3.1.5
   D-glucose ⇌ D-Fructose  (cytosol)
   Genes: MBRIEC_RS0100120
   MetaNetX MNXR93649

19. Hexokinase (D-Fructose:ATP), EC 2.7.1.1, 2.7.1.4
   ATP + D-Fructose → ADP + D-Fructose 6-phosphate + proton  (cytosol)
   KEGG R00867; MetaNetX MNXR100614

Genes: MBRIEC_RS1000000134650, MBRIEC_RS0111870, MBRIEC_RS0112560, MBRIEC_RS0112555, MBRIEC_RS0112570, MBRIEC_RS0117180, MBRIEC_RS0117280, MBRIEC_RS0117285, MBRIEC_RS0117185, MBRIEC_RS0103340, MBRIEC_RS0117170, MBRIEC_RS0117265, MBRIEC_RS0121225, MBRIEC_RS0106790, MBRIEC_RS0117165, MBRIEC_RS0117255, MBRIEC_RS0115995, MBRIEC_RS0116000, MBRIEC_RS0115990, MBRIEC_RS0113070, MBRIEC_RS0114430, MBRIEC_RS0114455, MBRIEC_RS0100120